One subsystem of filtered-Reactions.tbl (DriesClose/Validation-PaRMMoSaHN), a genome-scale metabolic model of an organism or community that the file does not name: 19 reactions and 2 genes.

reaction | equation | compartment | EC | gene rule | PMID
Succinyl-CoA:acetyl-CoA C-acyltransferase | CoA + 3-Oxoadipyl-CoA => Acetyl-CoA + Succinyl-CoA | cytosol | 2.3.1.9, 2.3.1.16 | HFBJIN_02335 or HFBJIN_18645 | -
acetyl-CoA:propanoyl-CoA 2-C-acetyltransferase | Acetyl-CoA + Propionyl-CoA <=> CoA + 2-Methylacetoacetyl-CoA | cytosol | 2.3.1.9, 2.3.1.16 | HFBJIN_02335 or HFBJIN_18645 | -
butanoyl-CoA:acetyl-CoA C-butanoyltransferase | Acetyl-CoA + Butyryl-CoA <=> CoA + 3-Oxohexanoyl-CoA | cytosol | 2.3.1.9, 2.3.1.16 | HFBJIN_02335 or HFBJIN_18645 | -
Octanoyl-CoA:acetyl-CoA C-acyltransferase | Acetyl-CoA + Octanoyl-CoA <=> CoA + 3-Oxodecanoyl-CoA | cytosol | 2.3.1.9, 2.3.1.16 | HFBJIN_02335 or HFBJIN_18645 | -
myristoyl-CoA:acetylCoA C-myristoyltransferase | Acetyl-CoA + Myristoyl-CoA <=> CoA + 3-Oxopalmitoyl-CoA | cytosol | 2.3.1.9, 2.3.1.16 | HFBJIN_02335 or HFBJIN_18645 | -
Decanoyl-CoA:acetyl-CoA C-acyltransferase | Acetyl-CoA + Decanoyl-CoA <=> CoA + 3-Oxododecanoyl-CoA | cytosol | 2.3.1.9, 2.3.1.16 | HFBJIN_02335 or HFBJIN_18645 | -
Hexanoyl-CoA:acetyl-CoA C-acyltransferase | Acetyl-CoA + Hexanoyl-CoA <=> CoA + 3-Oxooctanoyl-CoA | cytosol | 2.3.1.9, 2.3.1.16 | HFBJIN_02335 or HFBJIN_18645 | -
rxn03796 | CoA + Benzoyl acetyl-CoA <=> H+ + Acetyl-CoA + Benzoyl-CoA | cytosol | 2.3.1.9, 2.3.1.16 | HFBJIN_02335 or HFBJIN_18645 | -
Acyl-CoA:acetyl-CoA C-acyltransferase | Acetyl-CoA + Acyl-CoA <=> CoA + 3-Oxoacyl-CoA | cytosol | 2.3.1.9, 2.3.1.16 | HFBJIN_02335 or HFBJIN_18645 | -
Lauroyl-CoA:acetyl-CoA C-acyltransferase | Acetyl-CoA + Lauroyl-CoA <=> CoA + 3-Oxotetradecanoyl-CoA | cytosol | 2.3.1.9, 2.3.1.16 | HFBJIN_02335 or HFBJIN_18645 | -
rxn07681 | Acetyl-CoA + OPC6-CoA <=> CoA + 3-Oxo-OPC8-CoA | cytosol | 2.3.1.9, 2.3.1.16 | HFBJIN_02335 or HFBJIN_18645 | -
rxn07685 | Acetyl-CoA + OPC4-CoA <=> CoA + 3-Oxo-OPC6-CoA | cytosol | 2.3.1.9, 2.3.1.16 | HFBJIN_02335 or HFBJIN_18645 | -
rxn07689 | Acetyl-CoA + (+)-7-Isojasmonic acid CoA <=> CoA + 3-Oxo-OPC4-CoA | cytosol | 2.3.1.9, 2.3.1.16 | HFBJIN_02335 or HFBJIN_18645 | -
rxn07727 | Acetyl-CoA + (4Z,7Z,10Z,13Z,16Z,19Z)-Docosahexaenoyl-CoA <=> CoA + (6Z,9Z,12Z,15Z,18Z,21Z)-3-Oxotetracosahexa-6,9,12,15,18,21-enoyl-CoA | cytosol | 2.3.1.9, 2.3.1.16 | HFBJIN_02335 or HFBJIN_18645 | -
rxn07743 | Acetyl-CoA + (4Z,7Z,10Z,13Z,16Z)-Docosapentaenoyl-CoA <=> CoA + (6Z,9Z,12Z,15Z,18Z)-3-Oxotetracosapenta-6,9,12,15,18-enoyl-CoA | cytosol | 2.3.1.9, 2.3.1.16 | HFBJIN_02335 or HFBJIN_18645 | -
7-methyl-3-oxo-6-octenoyl-CoA:acetyl-CoA C-acyltransferase | CoA + 7-Methyl-3-oxo-6-octenoyl-CoA <=> Acetyl-CoA + 5-Methylhex-4-enoyl-CoA | cytosol | 2.3.1.9, 2.3.1.16 | HFBJIN_02335 or HFBJIN_18645 | -
3-methylcrotonyl-CoA:acetyl-CoA C-acyltransferase | CoA + 5-Methyl-3-oxo-4-hexenoyl-CoA <=> H+ + Acetyl-CoA + Dimethylacryloyl-CoA | cytosol | 2.3.1.9, 2.3.1.16 | HFBJIN_02335 or HFBJIN_18645 | -
acetyl-CoA C-acyltransferase, putative / 3-ketoacyl-CoA thiolase, putative | CoA + 3alpha,7alpha-Dihydroxy-5beta-24-oxocholestanoyl-CoA => Propionyl-CoA + Chenodeoxyglycocholoyl-CoA | cytosol | 2.3.1.9, 2.3.1.16 | HFBJIN_02335 or HFBJIN_18645 | -
3-ketoacyl-CoA thiolase | CoA + 3-Oxostearoyl-CoA => H+ + Acetyl-CoA + Palmitoyl-CoA | cytosol | 2.3.1.9, 2.3.1.16 | HFBJIN_02335 or HFBJIN_18645 | -

Genes: HFBJIN_02335, HFBJIN_18645

Subsystem: androstenedione degradation II (anaerobic)